One subsystem of EMBL GEMs Clostridium pasteurianum DSM 525 ATCC 6013, a genome-scale metabolic model of Clostridium pasteurianum DSM 525 ATCC 6013: 5 reactions and 3 genes.
The model file names no subsystems; reactions are grouped by the subsystem or pathway that their identifiers have in BiGG, VMH, KEGG or MetaCyc, so a group may be only a fragment of its pathway.

1. Acetyl CoA C acyltransferase  decanoyl CoA, EC 2.3.1.16
   Acetyl-CoA + Decanoyl CoA <=> 3-Oxododecanoyl-CoA + CoA  (cytosol)

2. Acetyl CoA C acyltransferase  dodecanoyl CoA
   Acetyl-CoA + Dodecanoyl CoA n C120CoA <=> 3-Oxotetradecanoyl-CoA + CoA  (cytosol)

3. Acyl CoA dehydrogenase  2 methylbutnoyl CoA, EC 1.3.99.2
   O2 + 2 2-Methylbutanoyl-CoA => 2 H2O + 2 Trans-2-Methylbut-2-enoyl-CoA  (cytosol)
   Genes: AQ983_RS05340 [WP_003444507_1]

4. Acyl CoA dehydrogenase  decanoyl CoA, EC 1.1.1, 1.3.99.3
   NAD+ + Decanoyl CoA <=> Trans-Dec-2-enoyl-CoA + H+ + NADH  (cytosol)
   Genes: AQ983_RS13950 [WP_003443104_1] or AQ983_RS04020 [WP_003446980_1]

5. Acyl CoA dehydrogenase  dodecanoyl CoA
   NAD+ + Dodecanoyl CoA n C120CoA <=> H+ + NADH + Trans Dodec 2 enoyl CoA  (cytosol)
   Genes: AQ983_RS13950 [WP_003443104_1] or AQ983_RS04020 [WP_003446980_1]

Genes: AQ983_RS05340, AQ983_RS13950, AQ983_RS04020

Subsystem: Lipids